Organism: Homo sapiens
Category: Metabolite Pathway / Metabolic

## Steps
1. NADH + Dihydroxyacetone phosphate + Hydrogen Ion => NAD + Glycerol 3-phosphate; catalyst: Glycerol-3-phosphate dehydrogenase [NAD(+)], cytoplasmic (GPD1)
2. Stearoyl-CoA + Glycerol 3-phosphate => Coenzyme A + LPA(18:0/0:0); catalyst: Glycerol-3-phosphate acyltransferase 1, mitochondrial (GPAM)
3. LPA(18:0/0:0) + Tetradecanoyl-CoA => Coenzyme A + PA(18:0/14:0); catalyst: 1-acyl-sn-glycerol-3-phosphate acyltransferase alpha (AGPAT1)
4. Water + PA(18:0/14:0) => DG(18:0/14:0/0:0) + Phosphate; catalyst: Phosphatidate phosphatase LPIN1 (LPIN1)
5. DG(18:0/14:0/0:0) + Palmitoleyl-CoA => Coenzyme A + TG(18:0/14:0/16:1(9Z))[iso6]; catalyst: Diacylglycerol O-acyltransferase 1 (DGAT1)

## Linked pathways
Glycolysis via Dihydroxyacetone phosphate

## Proteins
1-acyl-sn-glycerol-3-phosphate acyltransferase alpha (AGPAT1, Q99943); Diacylglycerol O-acyltransferase 1 (DGAT1, O75907); Glycerol-3-phosphate acyltransferase 1, mitochondrial (GPAM, Q9HCL2); Glycerol-3-phosphate dehydrogenase [NAD(+)], cytoplasmic (GPD1, P21695); Phosphatidate phosphatase LPIN1 (LPIN1, Q14693)

## Metabolites
Coenzyme A; DG(18:0/14:0/0:0); Dihydroxyacetone phosphate; Glycerol 3-phosphate; Hydrogen Ion; LPA(18:0/0:0); NAD; NADH; PA(18:0/14:0); Palmitoleyl-CoA; Phosphate; Stearoyl-CoA; TG(18:0/14:0/16:1(9Z))[iso6]; Tetradecanoyl-CoA; Water

## Summary
A triglyceride (TG, triacylglycerol, TAG, or triacylglyceride) is an ester derived from glycerol and three fatty acids. Triglycerides are the main constituents of body fat in humans and other animals, as well as vegetable fat. They are also present in the blood to enable the bidirectional transference of adipose fat and blood glucose from the liver, and are a major component of human skin oils. (Wikipedia) De novo biosynthesis of triglycerides is also known as the phosphatidic acid pathway, and it is mainly associated with the liver and adipose tissue. All membrane-localized enzymes are coloured dark green in the image. First, dihydroxyacetone phosphate (or glycerone phosphate) from glycolysis is used by the cytosolic enzyme glycerol-3-phosphate dehydrogenase [NAD(+)] to synthesize sn-glycerol 3-phosphate. Second, the mitochondrial outer membrane enzyme glycerol-3-phosphate acyltransferase esterifies an acyl-group to the sn-1 position of sn-glycerol 3-phosphate to form 1-acyl-sn-glycerol 3-phosphate (lysophosphatidic acid or LPA). The next three steps are localized to the endoplasmic reticulum membrane. The enzyme 1-acyl-sn-glycerol-3-phosphate acyltransferase converts LPA into phosphatidic acid (1,2-diacyl-sn-glycerol 3-phosphate) by esterifying an acyl-group to the sn-2 position of the glycerol backbone. Next, magnesium-dependent phosphatidate phosphatase catalyzes the conversion of phosphatidic acid into diacylglycerol. Last, the enzyme diacylglycerol O-acyltransferase synthesizes triacylglycerol from diacylglycerol and a fatty acyl-CoA.

## References
PMID 18238778, PMID 21873652, PMID 16214399, PMID 8944226, PMID 24549054, PMID 7772607, PMID 14702039, PMID 17974005

Pathway: De Novo Triacylglycerol Biosynthesis TG(18:0/14:0/16:1(9Z)) (SMP0016039, PW016914)